One subsystem of SRR9205686.asm1 (Gibbons-Lab/2021_microbiome_course_data), a genome-scale metabolic model of an organism or community that the file does not name: 95 reactions and 3 genes.
The model file names no subsystems; reactions are grouped by the subsystem or pathway that their identifiers have in BiGG, VMH, KEGG or MetaCyc, so a group may be only a fragment of its pathway.

1. 3 Hydroxyacyl ACPCoA Transacylase
   (R)-3-Hydroxyoctanoyl-[acyl-carrier protein] + CoA ⇌ Acyl carrier protein + (R)-Hydroxyoctanoyl-CoA  (cytosol)

2. 3 hydroxyacyl Coa dehydratase   3R  3 hydroxyoctanoyl CoA
   (R)-Hydroxyoctanoyl-CoA ⇌ H2O + Trans-Oct-2-enoyl-CoA  (cytosol)
   Genes: k141_68_2

3. R hydroxy acyl CoA thioesterase  C80
   (R)-Hydroxyoctanoyl-CoA + H2O → 3 hydroxyoctanoic acid + CoA + H+  (cytosol)

4. R 3 Hydroxyacid Acyl CoA Synthetase  C80
   3 hydroxyoctanoic acid + ATP + CoA → (R)-Hydroxyoctanoyl-CoA + AMP + Diphosphate  (cytosol)
   Genes: k141_70_249

5. 3R  3 Hydroxyacyl CoANADP oxidoreductase, EC 1.1.1.36
   3-Oxooctanoyl-CoA + H+ + NADPH ⇌ (R)-Hydroxyoctanoyl-CoA + NADP+  (cytosol)
   Genes: k141_8_104

6. R 3 Hydroxyacid Acyl CoA Synthetase  C40
   ATP + (R)-3-Hydroxybutanoate + CoA → (R)-3-Hydroxybutyryl-CoA + AMP + Diphosphate  (cytosol)
   Genes: k141_70_249

7. 3R  3 Hydroxyacyl CoANADP oxidoreductase, EC 1.1.1.36
   3-Oxodecanoyl-CoA + H+ + NADPH ⇌ (R)-Hydroxydecanoyl-CoA + NADP+  (cytosol)
   Genes: k141_8_104

8. 3 hydroxyacyl Coa dehydratase   3R  3 hydroxydecanoyl CoA
   (R)-Hydroxydecanoyl-CoA ⇌ Trans-Dec-2-enoyl-CoA + H2O  (cytosol)
   Genes: k141_68_2

9. R hydroxy acyl CoA thioesterase  C100
   (R)-Hydroxydecanoyl-CoA + H2O → 3 hydroxydecanoic acid + CoA + H+  (cytosol)

10. R 3 Hydroxyacid Acyl CoA Synthetase  C100
   3 hydroxydecanoic acid + ATP + CoA → (R)-Hydroxydecanoyl-CoA + AMP + Diphosphate  (cytosol)
   Genes: k141_70_249

11. 3R  3 Hydroxyacyl CoANADP oxidoreductase
   3 oxo 4Z decenoyl CoA + H+ + NADPH ⇌ 3 Hydroxy 4Z decenoyl CoA + NADP+  (cytosol)
   Genes: k141_8_104

12. 3 hydroxyacyl Coa dehydratase   R  3 hydroxy  4Z  decenyl CoA
   3 Hydroxy 4Z decenoyl CoA ⇌ 2 trans 4 cis decadienoyl CoA + H2O  (cytosol)
   Genes: k141_68_2

13. R hydroxy phenyl acyl CoA thioesterase  C101
   3 Hydroxy 4Z decenoyl CoA + H2O → 3 Hydroxy 4Z decenic acid + CoA + H+  (cytosol)

14. R 3 Hydroxyacid Acyl CoA Synthetase  C101
   3 Hydroxy 4Z decenic acid + ATP + CoA → 3 Hydroxy 4Z decenoyl CoA + AMP + Diphosphate  (cytosol)
   Genes: k141_70_249

15. R  Hydroxyacyl CoANADP oxidoreductase
   3-Oxododecanoyl-CoA + H+ + NADPH ⇌ (R)-3-Hydroxydodecanoyl-CoA + NADP+  (cytosol)
   Genes: k141_8_104

16. 3 hydroxyacyl Coa dehydratase   3R  3 hydroxydodecanoyl CoA
   (R)-3-Hydroxydodecanoyl-CoA ⇌ Trans-Dodec-2-enoyl-CoA + H2O  (cytosol)
   Genes: k141_68_2

17. R hydroxy acyl CoA thioesterase  C120
   (R)-3-Hydroxydodecanoyl-CoA + H2O → 3 Hydroxydodecanoic acid + CoA + H+  (cytosol)

18. R 3 Hydroxyacid Acyl CoA Synthetase  C120
   3 Hydroxydodecanoic acid + ATP + CoA → (R)-3-Hydroxydodecanoyl-CoA + AMP + Diphosphate  (cytosol)
   Genes: k141_70_249

19. R  Hydroxyacyl CoANADP oxidoreductase
   3 oxo 5Z dodedecenyl CoA + H+ + NADPH ⇌ (R)-Hydroxydodecanoyl-5-en-CoA + NADP+  (cytosol)
   Genes: k141_8_104

20. 3 hydroxyacyl Coa dehydratase   3R  3 hydroxy  5Z  dodedecenyl CoA
   (R)-Hydroxydodecanoyl-5-en-CoA ⇌ Trans cis dodedeca 2 5 dienoyl CoA + H2O  (cytosol)
   Genes: k141_68_2

21. R hydroxy acyl CoA thioesterase  C121
   (R)-Hydroxydodecanoyl-5-en-CoA + H2O → 3 Hydroxydodecanoic 5 en acid + CoA + H+  (cytosol)

22. R 3 Hydroxyacid Acyl CoA Synthetase  C121
   3 Hydroxydodecanoic 5 en acid + ATP + CoA → (R)-Hydroxydodecanoyl-5-en-CoA + AMP + Diphosphate  (cytosol)
   Genes: k141_70_249

23. R  Hydroxyacyl CoANADP oxidoreductase
   3 oxo 6Z dodedecenyl CoA + H+ + NADPH ⇌ 3 hydroxy 6Z dodedecenyl CoA + NADP+  (cytosol)
   Genes: k141_8_104

24. 3 hydroxyacyl Coa dehydratase   R  3 hydroxy  6Z  dodedecenyl CoA
   3 hydroxy 6Z dodedecenyl CoA ⇌ Trans cis dodedec 2 6 dienoyl CoA + H2O  (cytosol)
   Genes: k141_68_2

25. R hydroxy acyl CoA thioesterase  C121d6
   3 hydroxy 6Z dodedecenyl CoA + H2O → 3 Hydroxydodecanoic 6 en acid + CoA + H+  (cytosol)

26. R 3 Hydroxyacid Acyl CoA Synthetase  C121d6
   3 Hydroxydodecanoic 6 en acid + ATP + CoA → 3 hydroxy 6Z dodedecenyl CoA + AMP + Diphosphate  (cytosol)
   Genes: k141_70_249

27. 3R  3 Hydroxyacyl CoANADP oxidoreductase, EC 1.1.1.36
   3-Oxotetradecanoyl-CoA + H+ + NADPH ⇌ (R)-3-hydroxytetradecanoyl-coa + NADP+  (cytosol)
   Genes: k141_8_104

28. 3 hydroxyacyl Coa dehydratase   3R  3 hydroxytetradecanoyl CoA
   (R)-3-hydroxytetradecanoyl-coa ⇌ H2O + Trans-Tetradec-2-enoyl-CoA  (cytosol)
   Genes: k141_68_2

29. R hydroxy acyl CoA thioesterase  C140
   (R)-3-hydroxytetradecanoyl-coa + H2O → 3 Hydroxytetradecanoic acid + CoA + H+  (cytosol)

30. R 3 Hydroxyacid Acyl CoA Synthetase  C140
   3 Hydroxytetradecanoic acid + ATP + CoA → (R)-3-hydroxytetradecanoyl-coa + AMP + Diphosphate  (cytosol)
   Genes: k141_70_249

31. R  Hydroxyacyl CoANADP oxidoreductase
   3 oxo 5Z tetradecenyl CoA + H+ + NADPH ⇌ 3 hydroxy 5Z tetradecenyl CoA + NADP+  (cytosol)
   Genes: k141_8_104

32. 3 hydroxyacyl Coa dehydratase   3R  3 hydroxy  5Z  tetradecenyl CoA
   3 hydroxy 5Z tetradecenyl CoA ⇌ H2O + Trans cis tetradeca 2 5 dienoyl CoA  (cytosol)
   Genes: k141_68_2

33. R hydroxy acyl CoA thioesterase  C141
   3 hydroxy 5Z tetradecenyl CoA + H2O → 3 hydroxy 5Z tetradecenic acid + CoA + H+  (cytosol)

34. R 3 Hydroxyacid Acyl CoA Synthetase  C141
   3 hydroxy 5Z tetradecenic acid + ATP + CoA → 3 hydroxy 5Z tetradecenyl CoA + AMP + Diphosphate  (cytosol)
   Genes: k141_70_249

35. R  Hydroxyacyl CoANADP oxidoreductase
   3 oxo 7Z tetradecenyl CoA + H+ + NADPH ⇌ (R)-3-hydroxy-cis-myristol-7-eoyl-CoA + NADP+  (cytosol)
   Genes: k141_8_104

36. 3 hydroxyacyl Coa dehydratase   3R  3 hydroxy  7Z  tetradecenyl CoA
   (R)-3-hydroxy-cis-myristol-7-eoyl-CoA ⇌ H2O + Trans cis tetradeca 2 7 dienoyl CoA  (cytosol)
   Genes: k141_68_2

37. R hydroxy acyl CoA thioesterase  C141
   (R)-3-hydroxy-cis-myristol-7-eoyl-CoA + H2O → 3 hydroxy cis myristol 7 en + CoA + H+  (cytosol)

38. R 3 Hydroxyacid Acyl CoA Synthetase  C141
   3 hydroxy cis myristol 7 en + ATP + CoA → (R)-3-hydroxy-cis-myristol-7-eoyl-CoA + AMP + Diphosphate  (cytosol)
   Genes: k141_70_249

39. R  Hydroxyacyl CoANADP oxidoreductase
   3 oxo 5Z 8Z tetradec dienyl CoA + H+ + NADPH ⇌ 3 hydroxy 5Z 8Z tetradecedienyl CoA + NADP+  (cytosol)
   Genes: k141_8_104

40. 3 hydroxyacyl Coa dehydratase   3R  3 hydroxy 5Z 8Z  tetradecedienyl CoA
   3 hydroxy 5Z 8Z tetradecedienyl CoA ⇌ H2O + Trans cis cis tetradec 2 5 8 trienoyl CoA  (cytosol)
   Genes: k141_68_2

41. R hydroxy acyl CoA thioesterase  C142
   3 hydroxy 5Z 8Z tetradecedienyl CoA + H2O → 3 hydroxy 5Z 8Z tetradecedienic acid + CoA + H+  (cytosol)

42. R 3 Hydroxyacid Acyl CoA Synthetase  C142
   3 hydroxy 5Z 8Z tetradecedienic acid + ATP + CoA → 3 hydroxy 5Z 8Z tetradecedienyl CoA + AMP + Diphosphate  (cytosol)
   Genes: k141_70_249

43. 3R  3 Hydroxyacyl CoANADP oxidoreductase, EC 1.1.1.36
   3-Oxohexanoyl-CoA + H+ + NADPH ⇌ (R)-Hydroxyhexanoyl-CoA + NADP+  (cytosol)
   Genes: k141_8_104

44. 3 hydroxyacyl Coa dehydratase   3R  3 hydroxyhexanoyl CoA
   (R)-Hydroxyhexanoyl-CoA ⇌ H2O + Trans-Hex-2-enoyl-CoA  (cytosol)
   Genes: k141_68_2

45. R hydroxy acyl CoA thioesterase  C60
   (R)-Hydroxyhexanoyl-CoA + H2O → 3 hydroxyhexanoic acid + CoA + H+  (cytosol)

46. R 3 Hydroxyacid Acyl CoA Synthetase  C60
   3 hydroxyhexanoic acid + ATP + CoA → (R)-Hydroxyhexanoyl-CoA + AMP + Diphosphate  (cytosol)
   Genes: k141_70_249

47. 3R  3 Hydroxyacyl CoANADP oxidoreductase
   3 oxoheptanoyl CoA + H+ + NADPH ⇌ 3 Hydroxyheptanoyl CoA + NADP+  (cytosol)
   Genes: k141_8_104

48. 3 hydroxyacyl Coa dehydratase   3R  3 hydroxyheptanoyl CoA
   3 Hydroxyheptanoyl CoA ⇌ H2O + Hep 2 enoyl CoA  (cytosol)
   Genes: k141_68_2

49. R hydroxy acyl CoA thioesterase  C70
   3 Hydroxyheptanoyl CoA + H2O → 3 hydroxyheptanoic acid + CoA + H+  (cytosol)

50. R 3 Hydroxyacid Acyl CoA Synthetase  C70
   3 hydroxyheptanoic acid + ATP + CoA → 3 Hydroxyheptanoyl CoA + AMP + Diphosphate  (cytosol)
   Genes: k141_70_249

51. 3R  3 Hydroxyacyl CoANADP oxidoreductase
   3 Oxononanoyl CoA + H+ + NADPH ⇌ 3 Hydroxynonanoyl CoA + NADP+  (cytosol)
   Genes: k141_8_104

52. 3 hydroxyacyl Coa dehydratase   3R  3 hydroxynonanoyl CoA
   3 Hydroxynonanoyl CoA ⇌ H2O + Nona 2 enoyl CoA  (cytosol)
   Genes: k141_68_2

53. R hydroxy acyl CoA thioesterase  C90
   3 Hydroxynonanoyl CoA + H2O → 3 hydroxynonanoic acid + CoA + H+  (cytosol)

54. R 3 Hydroxyacid Acyl CoA Synthetase  C90
   3 hydroxynonanoic acid + ATP + CoA → 3 Hydroxynonanoyl CoA + AMP + Diphosphate  (cytosol)
   Genes: k141_70_249

55. R  Hydroxyacyl CoANADP oxidoreductase
   3 Oxophenyldecanoyl CoA + H+ + NADPH ⇌ 3 Hydroxyphenyldecanoyl CoA + NADP+  (cytosol)
   Genes: k141_8_104

56. 3 hydroxyacyl Coa dehydratase   3R  3 hydroxyphenyldecanoyl CoA
   3 Hydroxyphenyldecanoyl CoA ⇌ H2O + Phenyl deca 2 enoyl CoA  (cytosol)
   Genes: k141_68_2

57. R hydroxy phenyl acyl CoA thioesterase  Phenyl C100
   3 Hydroxyphenyldecanoyl CoA + H2O → 3 Hydroxy 10 phenyldecanoic acid + CoA + H+  (cytosol)

58. R 3 Hydroxyacid Acyl CoA Synthetase  Phenyl C100
   3 Hydroxy 10 phenyldecanoic acid + ATP + CoA → 3 Hydroxyphenyldecanoyl CoA + AMP + Diphosphate  (cytosol)
   Genes: k141_70_249

59. R  Hydroxyacyl CoANADP oxidoreductase
   3 Oxophenylbutanoyl CoA + H+ + NADPH ⇌ 3 Hydroxyphenylbutanoyl CoA + NADP+  (cytosol)
   Genes: k141_8_104

60. 3 hydroxyacyl Coa dehydratase   3R  3 hydroxyphenylbutanoyl CoA
   3 Hydroxyphenylbutanoyl CoA ⇌ H2O + 4 Phenyl but 2 enoyl CoA  (cytosol)
   Genes: k141_68_2

61. R hydroxy phenyl acyl CoA thioesterase  Phenyl C40
   3 Hydroxyphenylbutanoyl CoA + H2O → 3 Hydroxyphenylbutanoic acid + CoA + H+  (cytosol)

62. R 3 Hydroxyacid Acyl CoA Synthetase  Phenyl C40
   3 Hydroxyphenylbutanoic acid + ATP + CoA → 3 Hydroxyphenylbutanoyl CoA + AMP + Diphosphate  (cytosol)
   Genes: k141_70_249

63. R  Hydroxyacyl CoANADP oxidoreductase
   3 Oxophenylpentanoyl CoA + H+ + NADPH ⇌ 3 Hydroxyphenylpentanoyl CoA + NADP+  (cytosol)
   Genes: k141_8_104

64. 3 hydroxyacyl Coa dehydratase   3R  3 hydroxyphenylpentanoyl CoA
   3 Hydroxyphenylpentanoyl CoA ⇌ H2O + Phenyl pent 2 enoyl CoA  (cytosol)
   Genes: k141_68_2

65. R hydroxy phenyl acyl CoA thioesterase  Phenyl C50
   3 Hydroxyphenylpentanoyl CoA + H2O → 3 Hydroxy 5 phenylpentanoic acic + CoA + H+  (cytosol)

66. R 3 Hydroxyacid Acyl CoA Synthetase  Phenyl C50
   3 Hydroxy 5 phenylpentanoic acic + ATP + CoA → 3 Hydroxyphenylpentanoyl CoA + AMP + Diphosphate  (cytosol)
   Genes: k141_70_249

67. R  Hydroxyacyl CoANADP oxidoreductase
   3 Oxophenylhexanoyl CoA + H+ + NADPH ⇌ 3 Hydroxyphenylhexanoyl CoA + NADP+  (cytosol)
   Genes: k141_8_104

68. 3 hydroxyacyl Coa dehydratase   3R  3 hydroxyphenylhexanoyl CoA
   3 Hydroxyphenylhexanoyl CoA ⇌ H2O + Phenyl hexa 2 enoyl CoA  (cytosol)
   Genes: k141_68_2

69. R hydroxy phenyl acyl CoA thioesterase  Phenyl C60
   3 Hydroxyphenylhexanoyl CoA + H2O → 3 Hydroxy 6 phenylhexanoic acid + CoA + H+  (cytosol)

70. R 3 Hydroxyacid Acyl CoA Synthetase  Phenyl C60
   3 Hydroxy 6 phenylhexanoic acid + ATP + CoA → 3 Hydroxyphenylhexanoyl CoA + AMP + Diphosphate  (cytosol)
   Genes: k141_70_249

71. R  Hydroxyacyl CoANADP oxidoreductase
   3 Oxophenylheptanoyl CoA + H+ + NADPH ⇌ 3 Hydroxyphenylheptanoyl CoA + NADP+  (cytosol)
   Genes: k141_8_104

72. 3 hydroxyacyl Coa dehydratase   3R  3 hydroxyphenylheptanoyl CoA
   3 Hydroxyphenylheptanoyl CoA ⇌ H2O + Phenyl hepta 2 enoyl CoA  (cytosol)
   Genes: k141_68_2

73. R hydroxy phenyl acyl CoA thioesterase  Phenyl C70
   3 Hydroxyphenylheptanoyl CoA + H2O → 3 Hydroxy 7 phenylheptanoic acid + CoA + H+  (cytosol)

74. R 3 Hydroxyacid Acyl CoA Synthetase  Phenyl C70
   3 Hydroxy 7 phenylheptanoic acid + ATP + CoA → 3 Hydroxyphenylheptanoyl CoA + AMP + Diphosphate  (cytosol)
   Genes: k141_70_249

75. R  Hydroxyacyl CoANADP oxidoreductase
   3 Oxophenyloctanoyl CoA + H+ + NADPH ⇌ 3 Hydroxyphenyloctanoyl CoA + NADP+  (cytosol)
   Genes: k141_8_104

76. 3 hydroxyacyl Coa dehydratase   3R  3 hydroxyphenyloctanoyl CoA
   3 Hydroxyphenyloctanoyl CoA ⇌ H2O + Phenyl octa 2 enoyl CoA  (cytosol)
   Genes: k141_68_2

77. R hydroxy phenyl acyl CoA thioesterase  Phenyl C80
   3 Hydroxyphenyloctanoyl CoA + H2O → 3 Hydroxy 8 phenyloctanoic acid + CoA + H+  (cytosol)

78. R 3 Hydroxyacid Acyl CoA Synthetase  Phenyl C80
   3 Hydroxy 8 phenyloctanoic acid + ATP + CoA → 3 Hydroxyphenyloctanoyl CoA + AMP + Diphosphate  (cytosol)
   Genes: k141_70_249

79. R  Hydroxyacyl CoANADP oxidoreductase
   3 Oxophenylnonanoyl CoA + H+ + NADPH ⇌ 3 Hydroxyphenylnonanoyl CoA + NADP+  (cytosol)
   Genes: k141_8_104

80. 3 hydroxyacyl Coa dehydratase   3R  3 hydroxyphenylnonanoyl CoA
   3 Hydroxyphenylnonanoyl CoA ⇌ H2O + Phenyl nona 2 enoyl CoA  (cytosol)
   Genes: k141_68_2

81. R hydroxy phenyl acyl CoA thioesterase  Phenyl C90
   3 Hydroxyphenylnonanoyl CoA + H2O → 3 Hydroxy 9 phenylnonanoic acid + CoA + H+  (cytosol)

82. R 3 Hydroxyacid Acyl CoA Synthetase  Phenyl C90
   3 Hydroxy 9 phenylnonanoic acid + ATP + CoA → 3 Hydroxyphenylnonanoyl CoA + AMP + Diphosphate  (cytosol)
   Genes: k141_70_249

83. R  Hydroxyacyl CoANADP oxidoreductase
   3 Oxo 6 acetylthiohexanoyl CoA + H+ + NADPH ⇌ 3 Hydroxy 6 acetylthiohexanoyl CoA + NADP+  (cytosol)
   Genes: k141_8_104

84. 3 hydroxyacyl Coa dehydratase   3R  3 hydroxy 6 acetylthiohexanoyl CoA
   3 Hydroxy 6 acetylthiohexanoyl CoA ⇌ 6 acetylthiohex 2 enoyl CoA + H2O  (cytosol)
   Genes: k141_68_2

85. R hydroxy acetylthio acyl CoA thioesterase  Acetylthio C60
   3 Hydroxy 6 acetylthiohexanoyl CoA + H2O → 3 Hydroxy 6acetylthiohexanoic acid + CoA + H+  (cytosol)

86. R 3 Hydroxyacid Acyl CoA Synthetase  Acetylthio C60
   3 Hydroxy 6acetylthiohexanoic acid + ATP + CoA → 3 Hydroxy 6 acetylthiohexanoyl CoA + AMP + Diphosphate  (cytosol)
   Genes: k141_70_249

87. R 3 Hydroxyacid Acyl CoA Synthetase  C160
   3 Hydroxyhexadecanoic acid + ATP + CoA → 3 Hydroxyhexadecanoyl CoA + AMP + Diphosphate  (cytosol)
   Genes: k141_70_249

88. 3 hydroxyacyl Coa dehydratase   3R  3 hydroxyhexadecanoyl CoA
   3 Hydroxyhexadecanoyl CoA ⇌ H2O + Trans-Hexadec-2-enoyl-CoA  (cytosol)
   Genes: k141_68_2

89. R hydroxy acyl CoA thioesterase  C160
   3 Hydroxyhexadecanoyl CoA + H2O → 3 Hydroxyhexadecanoic acid + CoA + H+  (cytosol)

90. R 3 Hydroxyacid Acyl CoA Synthetase  C50
   3 Hydroxypentanoic acid + ATP + CoA → 3 Hydroxpypentoyl CoA + AMP + Diphosphate  (cytosol)
   Genes: k141_70_249

91. 3 hydroxyacyl Coa dehydratase   3R  3 hydroxypentanoyl CoA
   3 Hydroxpypentoyl CoA ⇌ H2O + Pent-2-enoyl-CoA  (cytosol)
   Genes: k141_68_2

92. R hydroxy acyl CoA thioesterase  C50
   3 Hydroxpypentoyl CoA + H2O → 3 Hydroxypentanoic acid + CoA + H+  (cytosol)

93. R 3 Hydroxyacid Acyl CoA Synthetase  Acetylthio C40
   3 Hydroxy 4 acetylthiobutanoic acid + ATP + CoA → 3 Hydroxy 4 acetylthiobutanyl CoA + AMP + Diphosphate  (cytosol)
   Genes: k141_70_249

94. 3 hydroxyacyl Coa dehydratase   3R  3 hydroxy 4 acetylthiobutanoyl CoA
   3 Hydroxy 4 acetylthiobutanyl CoA ⇌ 4 acetylthiobut 2 enoyl CoA + H2O  (cytosol)
   Genes: k141_68_2

95. R hydroxy acetylthio acyl CoA thioesterase  Acetylthio C40
   3 Hydroxy 4 acetylthiobutanyl CoA + H2O → 3 Hydroxy 4 acetylthiobutanoic acid + CoA + H+  (cytosol)

Subsystem: PHAs Metabolism